AGORA2 Stenotrophomonas maltophilia K279a: Fatty acid oxidation
Organism: Stenotrophomonas maltophilia K279a
30 reactions and 25 genes.

1. acetyl-CoA C-acyltransferase (butanoyl-CoA) (r), EC 2.3.1.16
   Acetyl-CoA + Butanoyl-CoA <=> 3-Oxohexanoyl-CoA + CoA  (cytosol)
   Genes: (SMLT_RS09890 or SMLT_RS00760 or SMLT_RS16795) or (SMLT_RS00760 or WP_005407589.1 or WP_005410580.1 or SMLT_RS16795 or SMLT_RS09890 or K7574_RS08715 [WP_005409292.1])

2. acetyl-CoA C-acyltransferase (hexanoyl-CoA) (r), EC 2.3.1.16
   Acetyl-CoA + Hexanoyl-CoA (n-C6:0CoA) <=> 3-Oxooctanoyl-CoA + CoA  (cytosol)
   Genes: SMLT_RS09890 or SMLT_RS00760 or SMLT_RS16795

3. acetyl-CoA C-acyltransferase (octanoyl-CoA) (r), EC 2.3.1.16
   Acetyl-CoA + Octanoyl-CoA (n-C8:0CoA) <=> 3-Oxodecanoyl-CoA + CoA  (cytosol)
   Genes: SMLT_RS09890 or SMLT_RS00760 or SMLT_RS16795

4. acetyl-CoA C-acyltransferase (decanoyl-CoA) (r), EC 2.3.1.16
   Acetyl-CoA + Decanoyl-CoA (n-C10:0CoA) <=> 3-Oxododecanoyl-CoA + CoA  (cytosol)
   Genes: SMLT_RS00760 or SMLT_RS16795 or SMLT_RS09890

5. acetyl-CoA C-acyltransferase (dodecanoyl-CoA) (r), EC 2.3.1.16
   Acetyl-CoA + Dodecanoyl-CoA (n-C12:0CoA) <=> 3-Oxotetradecanoyl-CoA + CoA  (cytosol)
   Genes: SMLT_RS09890 or SMLT_RS00760 or SMLT_RS16795

6. acetyl-CoA C-acyltransferase (tetradecanoyl-CoA) (r), EC 2.3.1.16
   Acetyl-CoA + Tetradecanoyl-CoA (n-C14:0CoA) <=> 3-oxopalmitoyl-CoA(4-) + CoA  (cytosol)
   Genes: SMLT_RS16795 or SMLT_RS00760 or SMLT_RS09890

7. O-Acylcarnitine acylhydrolase
   H2O + O-Acylcarnitine <=> R total + L-Carnitine + H+  (cytosol)
   Genes: WP_012479767.1

8. Acylcoa Hydrolase, Cis, Cis-11, 14-Eicosadienoyl Coenzyme A
   cis,cis-11,14-eicosadienoyl-CoA + H2O => CoA + Cis,Cis-11,14-Eicosadienoic Acid + H+  (cytosol)
   Genes: WP_012481240.1 or SMLT_RS18940

9. (13Z,16Z)-Docosadi-13,16-enoyl-CoA hydrolase
   (13Z,16Z)-Docosadi-13,16-enoyl-CoA + H2O <=> CoA + 13,16-Docosadienoic acid + 2 H+  (cytosol)
   Genes: WP_012481240.1 or SMLT_RS18940

10. fatty-acyl-ACP hydrolase, EC 3.1.2.21
   H2O + Octanoyl-ACP (n-C8:0ACP) => acyl carrier protein + H+ + octanoate (n-C8:0)  (cytosol)
   Genes: SMLT_RS18940 or WP_012481240.1

11. Acetyl Coenzyme A Acp Transacylase, EC 2.3.1.38
   acyl carrier protein + Acetyl-CoA <=> Acetyl-ACP + CoA  (cytosol)
   Genes: SMLT_RS04995 and SMLT_RS04970

12. fatty-acyl-ACP hydrolase
   Decanoyl-ACP (n-C10:0ACP) + H2O <=> acyl carrier protein + caprate + H+  (cytosol)
   Genes: SMLT_RS18940 or WP_012481240.1

13. Malonyl Coenzyme A-Acp Transacylase, EC 2.3.1.85
   acyl carrier protein + Malonyl-CoA <=> CoA + Malonyl-[acyl-carrier protein]  (cytosol)
   Genes: SMLT_RS04980 or SMLT_RS05955 or WP_012479288.1

14. fatty-acid-CoA thioesterase (hexadecanoate), EC 3.1.2.2, 3.1.2.22
   H2O + Palmitoyl-CoA (n-C16:0CoA) => CoA + H+ + Hexadecanoate (n-C16:0)  (cytosol)
   Genes: SMLT_RS06175 or SMLT_RS17950

15. fatty-acid-CoA thioesterase (octadecanoate), EC 3.1.2.2
   H2O + Stearoyl-CoA (n-C18:0CoA) => CoA + H+ + octadecanoate (n-C18:0)  (cytosol)
   Genes: SMLT_RS17950 or SMLT_RS06175

16. fatty-acid-CoA thioesterase (octadecenoate)
   H2O + Octadecenoyl-CoA (n-C18:1CoA) => CoA + H+ + octadecenoate (n-C18:1)  (cytosol)
   Genes: SMLT_RS17950 or SMLT_RS06175

17. (3S)-3-Hydroxyacyl-CoA:NAD+ oxidoreductase
   (S)-3-Hydroxyacyl-CoA + NAD+ <=> 3-Oxoacyl-CoA + H+ + NADH  (cytosol)
   Genes: SMLT_RS10605 or SMLT_RS16940 or SMLT_RS09895 or WP_012479946.1 or WP_012480976.1

18. (3R)-3-Hydroxyacyl-CoA:NADP+ oxidoreductase
   NADP+ + (R)-3-Hydroxyacyl-CoA <=> 3-Oxoacyl-CoA + H+ + NADPH  (cytosol)
   Genes: SMLT_RS15820 or SMLT_RS18820

19. Palmitoyl Coenzyme A Hydrolase, EC 3.1.2.2
   H2O + alpha-Linolenoyl-CoA => CoA + H+ + alpha-linolenate  (cytosol)
   Genes: SMLT_RS17950 or SMLT_RS06175

20. Palmitoyl Coenzyme A Hydrolase, EC 3.1.2.2
   H2O + timnodonyl coenzyme A => CoA + H+ + timnodonic acid C20:5, n-3  (cytosol)
   Genes: SMLT_RS17950 or SMLT_RS06175

21. Palmitoyl Coenzyme A Hydrolase, EC 3.1.2.2
   clupanodonyl CoA + H2O => clupanodonic acid + CoA + H+  (cytosol)
   Genes: WP_012481240.1 or SMLT_RS18940

22. Palmitoyl Coenzyme A Hydrolase, EC 3.1.2.2
   cervonyl coenzyme A + H2O => CoA + cervonic acid, C22:6 n-3 + H+  (cytosol)
   Genes: SMLT_RS06175 or SMLT_RS17950

23. Palmitoyl Coenzyme A Hydrolase, EC 3.1.2.2
   11Z,14Z,17Z-Eicosatrienoyl Coenzyme A + H2O => 11,14,17-Eicosatrienoic acid + CoA + H+  (cytosol)
   Genes: WP_012481240.1 or SMLT_RS18940

24. Palmitoyl Coenzyme A Hydrolase, EC 3.1.2.2
   H2O + linoleic coenzyme A => CoA + H+ + linoleate  (cytosol)
   Genes: SMLT_RS06175 or SMLT_RS17950

25. Palmitoyl Coenzyme A Hydrolase, EC 3.1.2.2
   H2O + gamma-linolenoyl-CoA(4-) => CoA + H+ + gamma-linolenate  (cytosol)
   Genes: SMLT_RS06175 or SMLT_RS17950

26. Palmitoyl Coenzyme A Hydrolase, EC 3.1.2.2
   dihomo-gamma-linolenyl coenzyme A + H2O => CoA + dihomo-gamma-linolenic acid (n-6) + H+  (cytosol)
   Genes: SMLT_RS17950 or SMLT_RS06175

27. Palmitoyl Coenzyme A Hydrolase, EC 3.1.2.2
   arachidonoyl-CoA(4-) + H2O => arachidonate + CoA + H+  (cytosol)
   Genes: SMLT_RS17950 or SMLT_RS06175

28. Palmitoyl Coenzyme A Hydrolase, EC 3.1.2.2
   adrenyl coenzyme A + H2O => adrenic acid + CoA + H+  (cytosol)
   Genes: WP_012481240.1 or SMLT_RS18940

29. (9Z,11E,15Z)-(13S)-hydroperoxyoctadeca-9,11,15-trienoate 12,13-hydro-lyase [(9Z,15Z)-(13S)-12,13-epoxyoctadeca-9,11,15-trienoate... <Preview truncated at 128 characters>
   (9Z,11E,14Z)-(13S)-13-Hydroperoxyoctadeca-9,11,14-trienoic acid <=> (9Z,15Z)-(13S)-12,13-Epoxyoctadeca-9,11,15-trienoic acid + H2O  (cytosol)
   Genes: WP_006456031.1

30. (5-Glutamyl)-Peptide:Amino-Acid 5-Glutamyltransferase Arachidonic Acid Metabolism, EC 3.4.19.14
   H2O + leukotriene C4(2-) <=> L-glutamate + Leukotriene D4  (cytosol)
   Genes: WP_012480528.1

Genes: SMLT_RS09890, SMLT_RS00760, SMLT_RS16795, WP_005407589.1, WP_005410580.1, K7574_RS08715, WP_012479767.1, SMLT_RS04995, SMLT_RS04970, WP_012481240.1, SMLT_RS18940, SMLT_RS06175, SMLT_RS17950, SMLT_RS10605, SMLT_RS16940, SMLT_RS09895, WP_012479946.1, WP_012480976.1, SMLT_RS15820, SMLT_RS18820, WP_006456031.1, SMLT_RS04980, SMLT_RS05955, WP_012479288.1, WP_012480528.1